Pentose and glucuronate interconversions in Staphylococcus aureus subsp. aureus N315
Subsystem of 158879.11 (emmamglass/PATHGENN), a genome-scale metabolic model of Staphylococcus aureus subsp. aureus N315. It holds 9 reactions and 13 genes.
The model file names no subsystems; reactions are grouped by the subsystem or pathway that their identifiers have in BiGG, VMH, KEGG or MetaCyc, so a group may be only a fragment of its pathway.
Gene identifiers with a prefix, such as sau:SA0240, appear to be sequence matches in KEGG and can belong to other species.

1. 2,3-cis-polyol(DPN) dehydrogenase (C3-5) (rxn37675_c), EC 1.1.1.9
   Xylitol + NAD <=> D-Lyxulose + NADH + H+  (cytosol)
   Genes: sau:SA0240 or sau:SA0239

2. 2,5-dioxopentanoate:NADP+ 5-oxidoreductase (rxn00196_c), EC 1.2.1.26, 1.2.1.3
   2,5-Dioxopentanoate + H2O + NADP <=> NADPH + 2-Oxoglutarate + 2 H+  (cytosol)
   Genes: sau:SA1736 or sau:SA1924 or sau:SA0162

3. ATP:D-ribulose 5-phosphotransferase (rxn15219_c), EC 2.7.1.16
   alpha-D-Ribulose + ATP <=> ADP + H+ + D-Ribulose5-phosphate  (cytosol)
   Genes: sah:SaurJH1_0589

4. D-Ribitol-5-phosphate:NADP+ 2-oxidoreductase (rxn01113_c), EC 1.1.1.137, 1.1.1.405
   NADP + Ribitol 5-phosphate <=> NADPH + H+ + D-Ribulose5-phosphate  (cytosol)
   Genes: sau:SA0242 or sau:SA0246

5. ATP:L-ribulose 5-phosphotransferase (rxn01763_c), EC 2.7.1.16
   L-Ribulose + ATP <=> L-ribulose-5-phosphate + ADP + H+  (cytosol)
   Genes: sah:SaurJH1_0589

6. Ribulose Phosphate 3 Epimerase (rxn33862_c), EC 5.-.-.-, 5.1.3.1, 5.1.3.22
   L-ribulose-5-phosphate <=> L-Xylulose 5-phosphate  (cytosol)
   Genes: src:M271_39285

7. CTP:D-ribitol-5-phosphate cytidylyltransferase (rxn02089_c), EC 2.7.7.40
   Ribitol 5-phosphate + CTP <=> CDP-ribitol + PPi  (cytosol)
   Genes: sau:SA0241 or sau:SA0245

8. D-Altronate:NAD+ 3-oxidoreductase (rxn01857_c), EC 1.1.1.58
   D-Altronate + NAD <=> D-Tagaturonate + NADH + H+  (cytosol)
   Genes: sbu:SpiBuddy_3010

9. GALU (rxn38117_c), EC 2.7.7.9
   UTP + Glucose-1-phosphate <=> PPi + UDP-glucose  (cytosol)
   Genes: sau:SA2288

Genes: src:M271_39285, sau:SA0240, sau:SA0239, sau:SA1736, sau:SA1924, sau:SA0162, sah:SaurJH1_0589, sau:SA0241, sau:SA0245, sau:SA0242, sau:SA0246, sbu:SpiBuddy_3010, sau:SA2288